ecoli_k12_genome (kshitijtandon/fisabio-gapseq-workshop): dipicolinate biosynthesis
Organism: an organism or community that the file does not name
3 reactions and 4 genes.

reaction | equation | compartment | EC | gene rule | PMID
ATP:L-aspartate 4-phosphotransferase | ATP + L-Aspartate <-> ADP + 4-Phospho-L-aspartate | cytosol | 2.7.2.4 | NP_414543.1 or NP_418375.1 | -
L-Aspartate-4-semialdehyde:NADP+ oxidoreductase (phosphorylating) | Phosphate + NADP + L-Aspartate4-semialdehyde <-> H+ + NADPH + 4-Phospho-L-aspartate | cytosol | 1.2.1.11 | NP_417891.1 | -
L-Aspartate-4-semialdehyde hydro-lyase (adding pyruvate and cyclizing) | Pyruvate + L-Aspartate4-semialdehyde -> H2O + H+ + (2S,4S)-4-Hydroxy-2,3,4,5-tetrahydrodipicolinate | cytosol | 4.3.3.7, 4.2.1.52 | NP_416973.1 | -

Genes: NP_414543.1, NP_418375.1, NP_417891.1, NP_416973.1